reductive TCA cycle I in an organism or community that the file does not name
Subsystem of B_longum_NCC2705 (cumbof/muODE), a genome-scale metabolic model of an organism or community that the file does not name. It holds 24 reactions and 7 genes.

- L-Malate <=> H2O + Fumarate in the cytosol. (S)-malate hydro-lyase (fumarate-forming) (EC 4.2.1.2), encoded by NC_004307_2_1061. KEGG R01082; MetaNetX MNXR99705.
- Fumarate + Menaquinol 8 => Succinate + Menaquinone 8 in the cytosol. fumarate reductase (EC 1.3.5.1), encoded by NC_004307_2_220 or NC_004307_2_630.
- ATP + CoA + Succinate <=> ADP + Phosphate + Succinyl-CoA in the cytosol. Succinate:CoA ligase (ADP-forming) (EC 6.2.1.5), encoded by NC_004307_2_417 and NC_004307_2_418. KEGG R00405; MetaNetX MNXR104635.
- Succinate + Ubiquinone-8 => Fumarate + Ubiquinol-8 in the cytosol. fumarate reductase complex (i.e. FRD, involved in anaerobic respiration, repressed in aerobic respiration) (EC 1.3.5.1), encoded by NC_004307_2_220 or NC_004307_2_630.
- Fumarate + 2-Demethylmenaquinol 8 => Succinate + 2-Demethylmenaquinone 8 in the cytosol. fumarate reductase (EC 1.3.5.1), encoded by NC_004307_2_220 or NC_004307_2_630.
- Succinate + Ubiquinone-6 => Fumarate + Ubiquinol-6 in the cytosol. Succinic dehydrogenase (EC 1.3.5.1), encoded by NC_004307_2_220 or NC_004307_2_630.
- Fumarate + Menaquinol6 => Succinate + Menaquinone6 in the cytosol. fumarate reductase (EC 1.3.5.1), encoded by NC_004307_2_220 or NC_004307_2_630.
- Fumarate [cytosol] + mql7 [extracellular space] <=> Succinate [cytosol] + Menaquinone 7 [extracellular space]. succinate dehydrogenase (menaquinol 7:0 proton) (EC 1.3.5.1), encoded by NC_004307_2_220 or NC_004307_2_630.
- Fumarate [cytosol] + methymenaquinol 7 [extracellular space] => Succinate [cytosol] + methylmenaquinone 7 [extracellular space]. succinate dehydrogenase (methylmenaquinol 7: 0proton) (EC 1.3.5.1), encoded by NC_004307_2_220 or NC_004307_2_630.
- Citrate <=> Isocitrate in the cytosol. citrate hydroxymutase (EC 4.2.1.3), encoded by NC_004307_2_240. KEGG R01324; MetaNetX MNXR95384.
- NADP + Isocitrate => CO2 + NADPH + 2-Oxoglutarate in the cytosol. Isocitrate:NADP+ oxidoreductase (decarboxylating) (EC 1.1.1.42), encoded by NC_004307_2_358. KEGG R00267; MetaNetX MNXR100781.
- NADP + Isocitrate <=> H+ + NADPH + Oxalosuccinate in the cytosol. Isocitrate:NADP+ oxidoreductase (decarboxylating) (EC 1.1.1.42), encoded by NC_004307_2_358. KEGG R01899; MetaNetX MNXR105340.
- H+ + Oxalosuccinate => CO2 + 2-Oxoglutarate in the cytosol. oxalosuccinate carboxy-lyase (2-oxoglutarate-forming) (EC 1.1.1.42), encoded by NC_004307_2_358. KEGG R00268; MetaNetX MNXR105305.
- NADP + D-threo-Isocitric acid <=> H+ + NADPH + Oxalosuccinate in the cytosol. Isocitrate:NADP+ oxidoreductase (EC 1.1.1.42), encoded by NC_004307_2_358.
- NADP + D-erythro-Isocitric acid <=> H+ + NADPH + Oxalosuccinate in the cytosol. Isocitrate:NADP+ oxidoreductase (EC 1.1.1.42), encoded by NC_004307_2_358.
- Isocitrate <=> H2O + cis-Aconitate in the cytosol. isocitrate hydro-lyase (cis-aconitate-forming) (EC 4.2.1.3), encoded by NC_004307_2_240. KEGG R01900; MetaNetX MNXR95387.
- Citrate <=> H2O + cis-Aconitate in the cytosol. citrate hydro-lyase (cis-aconitate-forming) (EC 4.2.1.3), encoded by NC_004307_2_240. KEGG R01325; MetaNetX MNXR95386.
- D-threo-Isocitric acid <=> H2O + cis-Aconitate in the cytosol. isocitrate hydro-lyase (cis-aconitate-forming) (EC 4.2.1.3), encoded by NC_004307_2_240.
- D-erythro-Isocitric acid <=> H2O + cis-Aconitate in the cytosol. isocitrate hydro-lyase (cis-aconitate-forming) (EC 4.2.1.3), encoded by NC_004307_2_240.
- H+ + ATP + CoA + Itaconate <=> ADP + Phosphate + Itaconyl-CoA in the cytosol. Itaconate:CoA ligase (ADP-forming) (EC 6.2.1.5), encoded by NC_004307_2_417 and NC_004307_2_418. KEGG R02404; MetaNetX MNXR100884.
- Citrate <=> D-threo-Isocitric acid in the cytosol. citrate hydroxymutase (EC 4.2.1.3), encoded by NC_004307_2_240.
- NADP + D-threo-Isocitric acid => CO2 + NADPH + 2-Oxoglutarate in the cytosol. Isocitrate:NADP+ oxidoreductase (decarboxylating) (EC 1.1.1.42), encoded by NC_004307_2_358.
- Citrate <=> D-erythro-Isocitric acid in the cytosol. citrate hydroxymutase (EC 4.2.1.3), encoded by NC_004307_2_240.
- NADP + D-erythro-Isocitric acid => CO2 + NADPH + 2-Oxoglutarate in the cytosol. Isocitrate:NADP+ oxidoreductase (decarboxylating) (EC 1.1.1.42), encoded by NC_004307_2_358.